A KEGG organism pathway
Organism: Streptomyces sp. TN58 (Prokaryotes > Bacteria > Actinomycetota > Streptomyces)
The steps and any description are KEGG's general ones. This genome's genes are matched to them by orthology.

Reactions:
* Malonyl-CoA => 3,5,7,9,11,13,15-Heptaoxo-hexadecanoyl-[acp]. 8 Malonyl-CoA + Acyl-carrier protein <=> 3,5,7,9,11,13,15-Heptaoxo-hexadecanoyl-[acp] + 8 CO2 + 8 CoA (R09258, EC 2.3.1.-). Catalysed by minimal PKS ketosynthase (KS/KS alpha): BSL84_24945; minimal PKS chain-length factor (CLF/KS beta): BSL84_24940; minimal PKS acyl carrier protein: BSL84_24935.
* 3,5,7,9,11,13,15-Heptaoxo-hexadecanoyl-[acp] <=> 7,9,12-Octaketide intermediate 1 (R09259). Catalysed by minimal PKS ketosynthase (KS/KS alpha): BSL84_24945; minimal PKS chain-length factor (CLF/KS beta): BSL84_24940; minimal PKS acyl carrier protein: BSL84_24935.
* 7,9,12-Octaketide intermediate 1 => 7,9,12-Octaketide intermediate 2. 7,9,12-Octaketide intermediate 1 + NADPH + H+ <=> 7,9,12-Octaketide intermediate 2 + NADP+ (R09262, EC 1.1.1.-). Catalysed by ketoreductase: BSL84_24920.
* 7,9,12-Octaketide intermediate 2 => 7,9,12-Octaketide intermediate 3. 7,9,12-Octaketide intermediate 2 <=> 7,9,12-Octaketide intermediate 3 + 2 H2O (R09265, EC 4.2.1.-). Catalysed by aromatase: BSL84_24930.
* Malonamoyl-[acyl-carrier protein] + Malonyl-CoA => 18-Carbamoyl-3,5,7,9,11,13,15,17-octaoxooctadecanoyl-[acp]. Malonamoyl-[acyl-carrier protein] + 8 Malonyl-CoA <=> 18-Carbamoyl-3,5,7,9,11,13,15,17-octaoxooctadecanoyl-[acp] + 8 CO2 + 8 CoA (R11516, EC 2.3.1.260). Catalysed by minimal PKS ketosynthase (KS/KS alpha): BSL84_24945; minimal PKS chain-length factor (CLF/KS beta): BSL84_24940; minimal PKS acyl carrier protein: BSL84_24935.
* 18-Carbamoyl-3,5,7,9,11,13,15,17-octaoxooctadecanoyl-[acp] => C-9 Reduced nonaketamide. 18-Carbamoyl-3,5,7,9,11,13,15,17-octaoxooctadecanoyl-[acp] + NADPH + H+ <=> C-9 Reduced nonaketamide + NADP+ (R06642, EC 1.1.1.-). Catalysed by ketoreductase: BSL84_24920.
* Malonyl-CoA => 3,5,7,9,11,13,15,17,19-Nonaoxo-eicosanoyl-[acp]. 10 Malonyl-CoA + Acyl-carrier protein <=> 3,5,7,9,11,13,15,17,19-Nonaoxo-eicosanoyl-[acp] + 10 CO2 + 10 CoA (R06643, EC 2.3.1.235, 2.3.1.-). Catalysed by minimal PKS ketosynthase (KS/KS alpha): BSL84_24945; minimal PKS chain-length factor (CLF/KS beta): BSL84_24940; minimal PKS acyl carrier protein: BSL84_24935.
* 7,9,12-Decaketide intermediate 1 => 7,9,12-Decaketide intermediate 2. 7,9,12-Decaketide intermediate 1 + NADPH + H+ <=> 7,9,12-Decaketide intermediate 2 + NADP+ (R09263, EC 1.1.1.-). Catalysed by ketoreductase: BSL84_24920.
* Acetyl-CoA + Malonyl-CoA => 3,5,7,9,11,13,15-Heptaoxo-hexadecanoyl-[acp]. Acetyl-CoA + 7 Malonyl-CoA + Acyl-carrier protein <=> 3,5,7,9,11,13,15-Heptaoxo-hexadecanoyl-[acp] + 7 CO2 + 7 CoA (R06635, EC 2.3.1.-). Catalysed by minimal PKS ketosynthase (KS/KS alpha): BSL84_24945; minimal PKS chain-length factor (CLF/KS beta): BSL84_24940; minimal PKS acyl carrier protein: BSL84_24935.
* Butanoyl-CoA + Malonyl-CoA => 3,5,7,9,11,13,15-Heptaoxo-octadecanoyl-[acp]. Butanoyl-CoA + 7 Malonyl-CoA + Acyl-carrier protein <=> 3,5,7,9,11,13,15-Heptaoxo-octadecanoyl-[acp] + 7 CO2 + 7 CoA (R06637, EC 2.3.1.-). Catalysed by minimal PKS ketosynthase (KS/KS alpha): BSL84_24945; minimal PKS chain-length factor (CLF/KS beta): BSL84_24940; minimal PKS acyl carrier protein: BSL84_24935.
* Malonyl-CoA + Propanoyl-CoA => 3,5,7,9,11,13,15,17,19-Nonaoxo-henicosanoyl-[acp]. Propanoyl-CoA + 9 Malonyl-CoA + Acyl-carrier protein <=> 3,5,7,9,11,13,15,17,19-Nonaoxo-henicosanoyl-[acp] + 9 CO2 + 9 CoA (R06644, EC 2.3.1.-). Catalysed by minimal PKS ketosynthase (KS/KS alpha): BSL84_24945; minimal PKS chain-length factor (CLF/KS beta): BSL84_24940; minimal PKS acyl carrier protein: BSL84_24935.
* Links 7,9,12-Decaketide intermediate 4 and 7,9,12-Decaketide intermediate 5. 7,9,12-Decaketide intermediate 4 + NADPH + H+ <=> 7,9,12-Decaketide intermediate 5 + NADP+ (R09264, EC 1.1.1.-). Catalysed by ketoreductase: BSL84_24920.
* Butanoyl-CoA + Malonyl-CoA => 3,5,7,9,11,13,15,17,19-Nonaoxo-docosanoyl-[acp]. Butanoyl-CoA + 9 Malonyl-CoA + Acyl-carrier protein <=> 3,5,7,9,11,13,15,17,19-Nonaoxo-docosanoyl-[acp] + 9 CO2 + 9 CoA (R06645, EC 2.3.1.-). Catalysed by minimal PKS ketosynthase (KS/KS alpha): BSL84_24945; minimal PKS chain-length factor (CLF/KS beta): BSL84_24940; minimal PKS acyl carrier protein: BSL84_24935.

This pathway is Biosynthesis of type II polyketide backbone - Streptomyces sp. TN58.
KEGG pathway sttn01056
Class: Metabolism > Metabolism of terpenoids and polyketides

Modules complete in this genome:
* Type II polyketide backbone biosynthesis, acyl-CoA + malonyl-CoA => polyketide (M00778)
